One subsystem of Path2Models BMID000000140397, a genome-scale metabolic model of Edwardsiella tarda (strain EIB202): 4 reactions and 4 genes.
The model assigns no subsystems; reactions are grouped by the KEGG pathway of their KEGG reaction, so a group may be only a fragment of its pathway. Arrows are two-way because the pipeline did not curate directions.

- 4-hydroxycinnamyl alcohol ⇌ p-hydroxyphenyl lignin in the intracellular. Donor:hydrogen-peroxide oxidoreductase (EC 1.11.1.21, 1.11.1.7), encoded by ETAE_0889.
- coniferol ⇌ guaiacyl lignin in the intracellular. Donor:hydrogen-peroxide oxidoreductase (EC 1.11.1.21, 1.11.1.7), encoded by ETAE_0889.
- sinapyl alcohol ⇌ syringal lignin in the intracellular. Donor:hydrogen-peroxide oxidoreductase (EC 1.11.1.21, 1.11.1.7), encoded by ETAE_0889.
- H2O + cis-beta-D-glucosyl-2-hydroxycinnamate ⇌ cis-2-coumarate + D-glucopyranose in the intracellular. beta-D-Glucosyl-2-coumarinate glucohydrolase (EC 3.2.1.21), encoded by ETAE_0020 or ETAE_2371 or ETAE_2863.

Subsystem: Phenylpropanoid biosynthesis